M13_S155.asm1 (Gibbons-Lab/2023_cdiff_venturelli): Cofactor and Prosthetic Group Biosynthesis
Organism: an organism or community that the file does not name
85 reactions and 73 genes.
The model file names no subsystems; reactions are grouped by the subsystem or pathway that their identifiers have in BiGG, VMH, KEGG or MetaCyc, so a group may be only a fragment of its pathway.

- Chorismate + L-Glutamine → 4-amino-4-deoxychorismate + L-Glutamate in the cytosol. 4-amino-4-deoxychorismate synthase (EC 2.6.1.85), encoded by M13_S155_k141_105_55 and M13_S155_k141_105_56.
- 4-amino-4-deoxychorismate → 4-Aminobenzoate + H+ + Pyruvate in the cytosol. 4-aminobenzoate synthase (EC 4.1.3.38), encoded by M13_S155_k141_105_54 or M13_S155_k141_144_82.
- 4-Aminobenzoate + 6-hydroxymethyl-dihydropterin pyrophosphate → Dihydropteroate + Diphosphate in the cytosol. Dihydropteroate synthase (EC 2.5.1.15), encoded by M13_S155_k141_105_51.
- ATP + Dihydropteroate + L-Glutamate → ADP + 7,8-Dihydrofolate + H+ + Phosphate in the cytosol. Dihydrofolate synthase (EC 6.3.2.12, 6.3.2.17), encoded by M13_S155_k141_53_78.
- 7,8-Dihydrofolate + H+ + Nicotinamide adenine dinucleotide phosphate - reduced ⇌ Nicotinamide adenine dinucleotide phosphate + 5,6,7,8-Tetrahydrofolate in the cytosol. Dihydrofolate reductase (EC 1.5.1.3), encoded by M13_S155_k141_84_25.
- Glyceraldehyde 3-phosphate + H+ + Pyruvate → CO2 + 1-deoxy-D-xylulose 5-phosphate in the cytosol. 1-deoxy-D-xylulose 5-phosphate synthase (EC 2.2.1.7), encoded by M13_S155_k141_144_101.
- 1-deoxy-D-xylulose 5-phosphate + H+ + Nicotinamide adenine dinucleotide phosphate - reduced → 2-C-methyl-D-erythritol 4-phosphate + Nicotinamide adenine dinucleotide phosphate in the cytosol. 1-deoxy-D-xylulose reductoisomerase (EC 1.1.1.267), encoded by M13_S155_k141_143_53.
- 2-C-methyl-D-erythritol 4-phosphate + CTP + H+ → 4-(cytidine 5'-diphospho)-2-C-methyl-D-erythritol + Diphosphate in the cytosol. 2-C-methyl-D-erythritol 4-phosphate cytidylyltransferase (EC 2.7.7.60), encoded by M13_S155_k141_16_29.
- 4-(cytidine 5'-diphospho)-2-C-methyl-D-erythritol + ATP → 2-phospho-4-(cytidine 5'-diphospho)-2-C-methyl-D-erythritol + ADP + H+ in the cytosol. 4-(cytidine 5'-diphospho)-2-C-methyl-D-erythritol kinase (EC 2.7.1.148), encoded by M13_S155_k141_65_25.
- 2-phospho-4-(cytidine 5'-diphospho)-2-C-methyl-D-erythritol → 2-C-methyl-D-erythritol 2,4-cyclodiphosphate + CMP in the cytosol. 2-C-methyl-D-erythritol 2,4-cyclodiphosphate synthase (EC 4.6.1.12), encoded by M13_S155_k141_16_30.
- Glyceraldehyde 3-phosphate + L-Glutamine + D-Ribulose 5-phosphate ⇌ L-Glutamate + 3 H2O + H+ + Phosphate + Pyridoxal 5'-phosphate in the cytosol. Pyridoxal 5-phosphate synthase (EC 4.3.3.6), no gene assigned.
- Adenosyl cobinamide + ATP → Adenosyl cobinamide phosphate + ADP + H+ in the cytosol. Adenosyl cobinamide kinase (EC 2.7.1.156), encoded by M13_S155_k141_71_21.
- 2-Demethylmenaquinone 8 + S-Adenosyl-L-methionine → S-Adenosyl-L-homocysteine + H+ + Menaquinone 8 in the cytosol. S-adenosylmethione:2-demethylmenaquinone methyltransferase, no gene assigned.
- L-Aspartate + Fumarate → H+ + Iminoaspartate + Succinate in the cytosol. L-aspartate oxidase (EC 1.5.99), encoded by M13_S155_k141_134_191.
- Dihydroxyacetone phosphate + Iminoaspartate → 2 H2O + Phosphate + Quinolinate in the cytosol. Quinolinate synthase (EC 2.5.1.72), encoded by M13_S155_k141_134_190.
- 2 H+ + 5-Phospho-alpha-D-ribose 1-diphosphate + Quinolinate → CO2 + Nicotinate D-ribonucleotide + Diphosphate in the cytosol. Nicotinate-nucleotide diphosphorylase (carboxylating) (EC 2.4.2.19), encoded by M13_S155_k141_134_192.
- Chorismate → 4-Hydroxybenzoate + Pyruvate in the cytosol. Chorismate pyruvate lyase (EC 4.1.3.40), no gene assigned.
- 4-Hydroxybenzoate + All-trans-Octaprenyl diphosphate → 3-Octaprenyl-4-hydroxybenzoate + Diphosphate in the cytosol. Hydroxybenzoate octaprenyltransferase (EC 2.5.1.39), no gene assigned.
- 3-Octaprenyl-4-hydroxybenzoate + H+ → 2-Octaprenylphenol + CO2 in the cytosol. Octaprenyl-hydroxybenzoate decarboxylase (EC 4.1.1.98), no gene assigned.
- 2-Octaprenylphenol + 0.5 O2 → 2-Octaprenyl-6-hydroxyphenol in the cytosol. 2-Octaprenylphenol hydroxylase, encoded by M13_S155_k141_85_30.
- D-Ribulose 5-phosphate → 3,4-dihydroxy-2-butanone 4-phosphate + Formate in the cytosol. 3,4-Dihydroxy-2-butanone-4-phosphate synthase (EC 4.1.99.12), encoded by M13_S155_k141_7_131.
- 4-(1-D-Ribitylamino)-5-aminouracil + 3,4-dihydroxy-2-butanone 4-phosphate → 6,7-Dimethyl-8-(1-D-ribityl)lumazine + 2 H2O + Phosphate in the cytosol. Riboflavin synthase (EC 2.5.1.78, 2.5.1.9), encoded by M13_S155_k141_7_132.
- 2 6,7-Dimethyl-8-(1-D-ribityl)lumazine → 4-(1-D-Ribitylamino)-5-aminouracil + Riboflavin C17H20N4O6 in the cytosol. Riboflavin synthase (EC 2.5.1.9), encoded by M13_S155_k141_7_130 and M13_S155_k141_7_132.
- ATP + Riboflavin C17H20N4O6 → ADP + FMN C17H19N4O9P + H+ in the cytosol. Riboflavin kinase (EC 2.7.1.26), encoded by M13_S155_k141_105_193.
- ATP + FMN C17H19N4O9P + H+ → Flavin adenine dinucleotide oxidized + Diphosphate in the cytosol. FMN adenylyltransferase (EC 2.7.7.2), no gene assigned.
- FMN C17H19N4O9P + H+ + Nicotinamide adenine dinucleotide - reduced → Reduced FMN + Nicotinamide adenine dinucleotide in the cytosol. FMN reductase (EC 1.5.1.-, 1.5.1.36, 1.5.1.39, 1.5.1.41, 1.5.1.42), encoded by M13_S155_k141_143_3.
- FMN C17H19N4O9P + H+ + Nicotinamide adenine dinucleotide phosphate - reduced → Reduced FMN + Nicotinamide adenine dinucleotide phosphate in the cytosol. FMN reductase (EC 1.5.1.-, 1.5.1.38, 1.5.1.39), encoded by M13_S155_k141_143_3 or M13_S155_k141_53_7 or M13_S155_k141_7_155 or M13_S155_k141_7_16.
- 1-hydroxy-2-methyl-2-(E)-butenyl 4-diphosphate + H+ + Nicotinamide adenine dinucleotide - reduced → Dimethylallyl diphosphate + H2O + Nicotinamide adenine dinucleotide in the cytosol. 1-hydroxy-2-methyl-2-(E)-butenyl 4-diphosphate reductase (dmpp) (EC 1.17.1.2), encoded by M13_S155_k141_118_52 or M13_S155_k141_7_3.
- Dimethylallyl diphosphate + Isopentenyl diphosphate → Geranyl diphosphate + Diphosphate in the cytosol. Dimethylallyltranstransferase (EC 2.5.1.1), encoded by M13_S155_k141_144_103.
- Geranyl diphosphate + Isopentenyl diphosphate → Farnesyl diphosphate + Diphosphate in the cytosol. Geranyltranstransferase (EC 2.5.1.10), encoded by M13_S155_k141_144_103.
- Isopentenyl diphosphate ⇌ Dimethylallyl diphosphate in the cytosol. Isopentenyl-diphosphate D-isomerase (EC 5.3.3.2), encoded by M13_S155_k141_134_185.
- ATP + GDP → AMP + H+ + Guanosine 3',5'-bis(diphosphate) in the cytosol. GDP diphosphokinase (EC 2.7.6.5), encoded by M13_S155_k141_100_31 or M13_S155_k141_85_27.
- H2O + Guanosine 3',5'-bis(diphosphate) → GDP + Diphosphate in the cytosol. Guanosine-3',5'-bis(diphosphate) 3'-diphosphatase (EC 3.1.7.2), encoded by M13_S155_k141_100_31 or M13_S155_k141_85_27.
- Reduced glutathione + H2O → Cys Gly + L-Glutamate in the periplasm. Glutathione hydralase (periplasmic) (EC 3.4.19.13), no gene assigned.
- GTP + H2O → 2-Amino-4-hydroxy-6-(erythro-1,2,3-trihydroxypropyl)dihydropteridine triphosphate + Formate + H+ in the cytosol. GTP cyclohydrolase I (EC 3.5.4.16), encoded by M13_S155_k141_105_52.
- 2-Amino-4-hydroxy-6-(erythro-1,2,3-trihydroxypropyl)dihydropteridine triphosphate + H2O → Dihydroneopterin monophosphate + H+ + Diphosphate in the cytosol. Dihydroneopterin triphosphate pyrophosphatase (EC 3.6.1.67), encoded by M13_S155_k141_7_128.
- Dihydroneopterin monophosphate + H2O → Dihydroneopterin + Phosphate in the cytosol. Dihydroneopterin monophosphate dephosphorylase (EC 3.6.1.-), encoded by M13_S155_k141_7_128.
- Dihydroneopterin ⇌ 6-hydroxymethyl dihydropterin + Glycolaldehyde in the cytosol. Dihydroneopterin aldolase reversible (EC 4.1.2.25), encoded by M13_S155_k141_105_50.
- 6-hydroxymethyl dihydropterin + ATP → 6-hydroxymethyl-dihydropterin pyrophosphate + AMP + H+ in the cytosol. 6-hydroxymethyl-dihydropterin pyrophosphokinase (EC 2.7.6.3), encoded by M13_S155_k141_105_49.
- GTP + 3 H2O → 2,5-Diamino-6-(ribosylamino)-4-(3H)-pyrimidinone 5'-phosphate + Formate + 2 H+ + Diphosphate in the cytosol. GTP cyclohydrolase II (25drapp) (EC 3.5.4.25), encoded by M13_S155_k141_7_131.
- 2,5-Diamino-6-(ribosylamino)-4-(3H)-pyrimidinone 5'-phosphate + H2O + H+ → 5-Amino-6-(5'-phosphoribosylamino)uracil + Ammonium in the cytosol. Diaminohydroxyphosphoribosylaminopryrimidine deaminase (25drapp) (EC 3.5.4.26), encoded by M13_S155_k141_7_129.
- 5-Amino-6-(5'-phosphoribosylamino)uracil + H+ + Nicotinamide adenine dinucleotide phosphate - reduced → 5-Amino-6-(5'-phosphoribitylamino)uracil + Nicotinamide adenine dinucleotide phosphate in the cytosol. 5-amino-6-(5-phosphoribosylamino)uracil reductase (EC 1.1.1.193), encoded by M13_S155_k141_7_129.
- 5-Amino-6-(5'-phosphoribitylamino)uracil + H2O → 4-(1-D-Ribitylamino)-5-aminouracil + Phosphate in the cytosol. Pyrimidine phosphatase (EC 3.1.3.-, 3.1.3.104), encoded by M13_S155_k141_85_47.
- 4-Methyl-5-(2-hydroxyethyl)-thiazole + ATP → 4-Methyl-5-(2-phosphoethyl)-thiazole + ADP + H+ in the cytosol. Hydroxyethylthiazole kinase (EC 2.7.1.50), encoded by M13_S155_k141_119_17 or M13_S155_k141_143_79.
- 2-Methyl-4-amino-5-hydroxymethylpyrimidine diphosphate + 4-Methyl-5-(2-phosphoethyl)-thiazole + H+ → Diphosphate + Thiamin monophosphate in the cytosol. Thiamine-phosphate diphosphorylase (EC 2.5.1.3), encoded by M13_S155_k141_119_16 or M13_S155_k141_7_122.
- 4-Amino-5-hydroxymethyl-2-methylpyrimidine + ATP → 4-Amino-2-methyl-5-phosphomethylpyrimidine + ADP + H+ in the cytosol. Hydroxymethylpyrimidine kinase (ATP) (EC 2.7.1.49), no gene assigned.
- 4-Amino-2-methyl-5-phosphomethylpyrimidine + ATP → 2-Methyl-4-amino-5-hydroxymethylpyrimidine diphosphate + ADP in the cytosol. Phosphomethylpyrimidine kinase (EC 2.7.4.7), encoded by M13_S155_k141_105_154 or M13_S155_k141_119_18 or M13_S155_k141_97_63.
- Chorismate ⇌ Isochorismate in the cytosol. Isochorismate synthase (EC 5.4.4.2), no gene assigned.
- H2O + Isochorismate → 2,3-Dihydro-2,3-dihydroxybenzoate + Pyruvate in the cytosol. Isochorismatase (EC 3.3.2.1), encoded by M13_S155_k141_105_102 or M13_S155_k141_93_68.
- 2,3-Dihydro-2,3-dihydroxybenzoate + Nicotinamide adenine dinucleotide ⇌ 2,3-Dihydroxybenzoate + H+ + Nicotinamide adenine dinucleotide - reduced in the cytosol. 2,3-dihydro-2,3-dihydroxybenzoate dehydrogenase (EC 1.3.1.28), encoded by M13_S155_k141_144_126.
- 1-hydroxy-2-methyl-2-(E)-butenyl 4-diphosphate + H+ + Nicotinamide adenine dinucleotide - reduced → H2O + Isopentenyl diphosphate + Nicotinamide adenine dinucleotide in the cytosol. 1-hydroxy-2-methyl-2-(E)-butenyl 4-diphosphate reductase (ipdp) (EC 1.17.1.2), encoded by M13_S155_k141_118_52 or M13_S155_k141_7_3.
- Lipoyl-AMP → AMP + Lipoate (protein bound) in the cytosol. Lipoyl-adenylate protein ligase, encoded by M13_S155_k141_7_186.
- ATP + L-Threonine → ADP + H+ + L-Threonine O-3-phosphate in the cytosol. L threonine kinase (EC 2.7.1.177), encoded by M13_S155_k141_71_14 or M13_S155_k141_84_26.
- 3-Methyl-2-oxobutanoate + H2O + 5,10-Methylenetetrahydrofolate → 2-Dehydropantoate + 5,6,7,8-Tetrahydrofolate in the cytosol. 3-methyl-2-oxobutanoate hydroxymethyltransferase (EC 2.1.2.11), encoded by M13_S155_k141_97_15.
- 2-Dehydropantoate + H+ + Nicotinamide adenine dinucleotide phosphate - reduced → Nicotinamide adenine dinucleotide phosphate + (R)-Pantoate in the cytosol. 2-dehydropantoate 2-reductase (EC 1.1.1.169), encoded by M13_S155_k141_13_81 or M13_S155_k141_97_16.
- Beta-Alanine + ATP + (R)-Pantoate → AMP + H+ + (R)-Pantothenate + Diphosphate in the cytosol. Pantothenate synthase (EC 6.3.2.1), encoded by M13_S155_k141_97_14.
- ATP + (R)-Pantothenate → D-4'-Phosphopantothenate + ADP + H+ in the cytosol. Pantothenate kinase (EC 2.7.1.33), encoded by M13_S155_k141_65_36.
- D-4'-Phosphopantothenate + CTP + L-Cysteine → N-((R)-4-Phosphopantothenoyl)-L-cysteine + CMP + H+ + Diphosphate in the cytosol. Phosphopantothenate-cysteine ligase (EC 6.3.2.5), encoded by M13_S155_k141_84_35.
- N-((R)-4-Phosphopantothenoyl)-L-cysteine + H+ → CO2 + Pantetheine 4'-phosphate in the cytosol. Phosphopantothenoylcysteine decarboxylase (EC 4.1.1.36), encoded by M13_S155_k141_84_35.
- ATP + H+ + Pantetheine 4'-phosphate → Dephospho-CoA + Diphosphate in the cytosol. Pantetheine-phosphate adenylyltransferase (EC 2.7.7.3), encoded by M13_S155_k141_84_4.
- ATP + Dephospho-CoA → ADP + Coenzyme A + H+ in the cytosol. Dephospho-CoA kinase (EC 2.7.1.24), encoded by M13_S155_k141_144_180.
- H2O + Nicotinamide adenine dinucleotide → AMP + 2 H+ + NMN in the cytosol. NAD diphosphatase (EC 3.6.1.22, 3.6.1.9), encoded by M13_S155_k141_53_204.
- ATP + H+ + NMN → Nicotinamide adenine dinucleotide + Diphosphate in the cytosol. Nicotinamide-nucleotide adenylyltransferase (EC 2.7.7.1, 2.7.7.18), encoded by M13_S155_k141_134_29.
- H2O + NMN → Ammonium + Nicotinate D-ribonucleotide in the cytosol. Nicotinamide-nucleotide amidase (EC 3.5.1.42), encoded by M13_S155_k141_105_93.
- ATP + Nicotinamide adenine dinucleotide → ADP + H+ + Nicotinamide adenine dinucleotide phosphate in the cytosol. NAD kinase (EC 2.7.1.23), encoded by M13_S155_k141_144_237.
- ATP + Deamino-NAD+ + Ammonium → AMP + H+ + Nicotinamide adenine dinucleotide + Diphosphate in the cytosol. NAD synthase (nh3) (EC 6.3.1.5, 6.3.5.1), encoded by M13_S155_k141_50_79.
- H2O + Nicotinamide → Nicotinate + Ammonium in the cytosol. Nicotinamidase (EC 3.5.1.19), encoded by M13_S155_k141_53_169.
- ATP + H2O + Nicotinate + 5-Phospho-alpha-D-ribose 1-diphosphate → ADP + Nicotinate D-ribonucleotide + Phosphate + Diphosphate in the cytosol. Nicotinic acid mononucleotide pyrophosphorylase (EC 6.3.4.21), encoded by M13_S155_k141_71_129.
- 2 5-Amino-4-oxopentanoate → 2 H2O + H+ + Porphobilinogen in the cytosol. Porphobilinogen synthase (EC 4.2.1.24), no gene assigned.
- 2-Succinyl-6-hydroxy-2,4-cyclohexadiene-1-carboxylate → H2O + O-Succinylbenzoate in the cytosol. O-succinylbenzoate-CoA synthase (EC 4.2.1.113), encoded by M13_S155_k141_105_114.
- H2O + Thiamine diphosphate → H+ + Phosphate + Thiamin monophosphate in the cytosol. Thiamin pyrophosphatase (EC 3.6.1.-, 3.6.1.15), no gene assigned.
- Hydroxymethylbilane → H2O + Uroporphyrinogen III in the cytosol. Uroporphyrinogen-III synthase (EC 4.2.1.75), encoded by M13_S155_k141_71_3.
- 2 S-Adenosyl-L-methionine + Uroporphyrinogen III → 2 S-Adenosyl-L-homocysteine + Dihydrosirohydrochlorin + H+ in the cytosol. Uroporphyrinogen methyltransferase (EC 2.1.1.107), encoded by M13_S155_k141_71_3.
- Dihydrosirohydrochlorin + Nicotinamide adenine dinucleotide → H+ + Nicotinamide adenine dinucleotide - reduced + Sirohydrochlorin in the cytosol. Sirohydrochlorin dehydrogenase (NAD) (EC 1.3.1.76), encoded by M13_S155_k141_71_1.
- Fe2+ + Sirohydrochlorin → 3 H+ + Siroheme in the cytosol. Sirohydrochlorin ferrochelatase (EC 4.99.1.4), no gene assigned.
- 4 H+ + Uroporphyrinogen III → 4 CO2 + Coproporphyrinogen III in the cytosol. Uroporphyrinogen decarboxylase (uroporphyrinogen III) (EC 4.1.1.37), encoded by M13_S155_k141_7_95.
- 2 S-Adenosyl-L-methionine + Coproporphyrinogen III → 2 CO2 + 2 5'-Deoxyadenosine + 2 L-Methionine + Protoporphyrinogen IX in the cytosol. Oxygen Independent coproporphyrinogen-III oxidase (EC 1.3.98.3, 1.3.99.22), encoded by M13_S155_k141_134_90 or M13_S155_k141_85_24.
- 5'-Deoxyadenosine + H2O → 5'-deoxyribose + Adenine in the cytosol. 5'-deoxyadenosine nuclosidase, no gene assigned.
- 1.5 O2 + Protoporphyrinogen IX → 3 H2O + Protoporphyrin in the cytosol. Protoporphyrinogen oxidase (aerobic) (EC 1.3.3.4), encoded by M13_S155_k141_71_70.
- H2O + Pyridoxamine 5'-phosphate → Phosphate + Pyridoxamine in the cytosol. Hypothetical enyme (EC 3.1.3.74), no gene assigned.
- ATP + Pyridoxamine → ADP + H+ + Pyridoxamine 5'-phosphate in the cytosol. Pyridoxamine kinase (EC 2.7.1.35), encoded by M13_S155_k141_105_154.
- O2 + Pyridoxine 5'-phosphate → Hydrogen peroxide + Pyridoxal 5'-phosphate in the cytosol. Pyridoxine 5'-phosphate oxidase (EC 1.4.3.5), no gene assigned.
- H2O + Pyridoxine 5'-phosphate → Phosphate + Pyridoxine in the cytosol. Pyridoxine 5-phosphate phosphatase (EC 3.1.3.74), encoded by M13_S155_k141_134_54.
- ATP + Pyridoxine → ADP + H+ + Pyridoxine 5'-phosphate in the cytosol. Pyridoxine kinase (EC 2.7.1.35), encoded by M13_S155_k141_105_154.
- Nicotinamide adenine dinucleotide + Pyridoxine 5'-phosphate → H+ + Nicotinamide adenine dinucleotide - reduced + Pyridoxal 5'-phosphate in the cytosol. Pyridoxine 5'-phosphate oxidase (anaerboic, no gene assigned.

Genes: M13_S155_k141_105_54, M13_S155_k141_144_82, M13_S155_k141_105_55, M13_S155_k141_105_56, M13_S155_k141_71_21, M13_S155_k141_7_129, M13_S155_k141_134_191, M13_S155_k141_65_25, M13_S155_k141_134_90, M13_S155_k141_85_24, M13_S155_k141_7_131, M13_S155_k141_144_126, M13_S155_k141_84_25, M13_S155_k141_53_78, M13_S155_k141_105_50, M13_S155_k141_105_51, M13_S155_k141_144_103, M13_S155_k141_118_52, M13_S155_k141_7_3, M13_S155_k141_7_128, M13_S155_k141_144_180, M13_S155_k141_13_81, M13_S155_k141_97_16, M13_S155_k141_143_53, M13_S155_k141_144_101, M13_S155_k141_143_3, M13_S155_k141_53_7, M13_S155_k141_7_155, M13_S155_k141_7_16, M13_S155_k141_100_31, M13_S155_k141_85_27, M13_S155_k141_105_52, M13_S155_k141_119_17, M13_S155_k141_143_79, M13_S155_k141_105_49, M13_S155_k141_105_102, M13_S155_k141_93_68, M13_S155_k141_134_185, M13_S155_k141_7_186, M13_S155_k141_71_14, M13_S155_k141_84_26, M13_S155_k141_16_30, M13_S155_k141_16_29, M13_S155_k141_97_15, M13_S155_k141_53_204, M13_S155_k141_144_237, M13_S155_k141_50_79, M13_S155_k141_71_129, M13_S155_k141_134_29, M13_S155_k141_105_93, M13_S155_k141_53_169, M13_S155_k141_134_192, M13_S155_k141_85_30, M13_S155_k141_97_14, M13_S155_k141_134_54, M13_S155_k141_85_47, M13_S155_k141_105_154, M13_S155_k141_119_18, M13_S155_k141_97_63, M13_S155_k141_65_36, M13_S155_k141_84_35, M13_S155_k141_71_70, M13_S155_k141_84_4, M13_S155_k141_134_190, M13_S155_k141_105_193, M13_S155_k141_7_132, M13_S155_k141_7_130, M13_S155_k141_71_1, M13_S155_k141_105_114, M13_S155_k141_119_16, M13_S155_k141_7_122, M13_S155_k141_71_3, M13_S155_k141_7_95